faecalibacterium_taiwanense (brovolia/bacmodel): trehalose degradation IV
Organism: Faecalibacterium taiwanense
37 reactions and 1 gene.

reaction | equation | compartment | EC | gene rule | PMID
ATP:D-glucose 6-phosphotransferase | D-Glucose + ATP => H+ + ADP + D-glucose-6-phosphate | cytosol | 2.7.1.1, 2.7.1.2 | scaffold4_size319973_18 | -
ITP:D-glucose 6-phosphotransferase | D-Glucose + ITP => H+ + D-glucose-6-phosphate + IDP | cytosol | 2.7.1.1, 2.7.1.2 | scaffold4_size319973_18 | -
ATP:D-fructose 6-phosphotransferase | ATP + D-Fructose => H+ + ADP + D-fructose-6-phosphate | cytosol | 2.7.1.1, 2.7.1.2 | scaffold4_size319973_18 | -
ITP:D-fructose 6-phosphotransferase | ITP + D-Fructose => H+ + IDP + D-fructose-6-phosphate | cytosol | 2.7.1.1, 2.7.1.2 | scaffold4_size319973_18 | -
dATP:D-glucose 6-phosphotransferase | D-Glucose + dATP => H+ + D-glucose-6-phosphate + dADP | cytosol | 2.7.1.1, 2.7.1.2 | scaffold4_size319973_18 | -
dATP:D-fructose 6-phosphotransferase | D-Fructose + dATP => H+ + D-fructose-6-phosphate + dADP | cytosol | 2.7.1.1, 2.7.1.2 | scaffold4_size319973_18 | -
ATP:D-mannose 6-phosphotransferase | ATP + D-Mannose => H+ + ADP + D-mannose-6-phosphate | cytosol | 2.7.1.1, 2.7.1.2 | scaffold4_size319973_18 | -
ITP:D-mannose 6-phosphotransferase | ITP + D-Mannose => H+ + IDP + D-mannose-6-phosphate | cytosol | 2.7.1.1, 2.7.1.2 | scaffold4_size319973_18 | -
dATP:D-mannose 6-phosphotransferase | dATP + D-Mannose => H+ + dADP + D-mannose-6-phosphate | cytosol | 2.7.1.1, 2.7.1.2 | scaffold4_size319973_18 | -
ATP:beta-D-glucose 6-phosphotransferase | beta-D-Glucose + ATP => H+ + ADP + beta-D-Glucose 6-phosphate | cytosol | 2.7.1.1, 2.7.1.2 | scaffold4_size319973_18 | -
ATP:D-glucosamine 6-phosphotransferase | ATP + GLUM => H+ + ADP + D-Glucosamine phosphate | cytosol | 2.7.1.1, 2.7.1.2 | scaffold4_size319973_18 | -
ITP:D-glucosamine 6-phosphotransferase | ITP + GLUM => H+ + IDP + D-Glucosamine phosphate | cytosol | 2.7.1.1, 2.7.1.2 | scaffold4_size319973_18 | -
dATP:D-glucosamine 6-phosphotransferase | dATP + GLUM => H+ + D-Glucosamine phosphate + dADP | cytosol | 2.7.1.1, 2.7.1.2 | scaffold4_size319973_18 | -
ATP:D-hexose 6-phosphotransferase | ATP + D-Hexose => ADP + D-Hexose 6-phosphate | cytosol | 2.7.1.1, 2.7.1.2 | scaffold4_size319973_18 | -
ITP:D-hexose 6-phosphotransferase | ITP + D-Hexose => IDP + D-Hexose 6-phosphate | cytosol | 2.7.1.1, 2.7.1.2 | scaffold4_size319973_18 | -
dATP:D-hexose 6-phosphotransferase | dATP + D-Hexose => dADP + D-Hexose 6-phosphate | cytosol | 2.7.1.1, 2.7.1.2 | scaffold4_size319973_18 | -
ATP:D-hexose 6-phosphotransferase | ATP + Sorbitol => H+ + ADP + Sorbitol 6-phosphate | cytosol | 2.7.1.1, 2.7.1.2 | scaffold4_size319973_18 | -
ITP:D-hexose 6-phosphotransferase | ITP + Sorbitol => H+ + IDP + Sorbitol 6-phosphate | cytosol | 2.7.1.1, 2.7.1.2 | scaffold4_size319973_18 | -
dATP:D-hexose 6-phosphotransferase | dATP + Sorbitol => H+ + dADP + Sorbitol 6-phosphate | cytosol | 2.7.1.1, 2.7.1.2 | scaffold4_size319973_18 | -
ITP:D-glucose 6-phosphotransferase | ITP + ALPHA-D-GLUCOSE => H+ + IDP + 6-O-phosphonato-alpha-D-glucopyranose | cytosol | 2.7.1.1, 2.7.1.2 | scaffold4_size319973_18 | -
ITP:D-glucose 6-phosphotransferase | beta-D-Glucose + ITP => H+ + IDP + beta-D-Glucose 6-phosphate | cytosol | 2.7.1.1, 2.7.1.2 | scaffold4_size319973_18 | -
ATP:D-fructose 6-phosphotransferase | ATP + D-Fructose => H+ + ADP + 6-O-phosphonato-beta-D-fructofuranose | cytosol | 2.7.1.1, 2.7.1.2 | scaffold4_size319973_18 | -
ITP:D-fructose 6-phosphotransferase | ITP + D-Fructose => H+ + IDP + 6-O-phosphonato-beta-D-fructofuranose | cytosol | 2.7.1.1, 2.7.1.2 | scaffold4_size319973_18 | -
dATP:D-glucose 6-phosphotransferase | dATP + ALPHA-D-GLUCOSE => H+ + dADP + 6-O-phosphonato-alpha-D-glucopyranose | cytosol | 2.7.1.1, 2.7.1.2 | scaffold4_size319973_18 | -
dATP:D-glucose 6-phosphotransferase | beta-D-Glucose + dATP => H+ + dADP + beta-D-Glucose 6-phosphate | cytosol | 2.7.1.1, 2.7.1.2 | scaffold4_size319973_18 | -
dATP:D-fructose 6-phosphotransferase | D-Fructose + dATP => H+ + dADP + 6-O-phosphonato-beta-D-fructofuranose | cytosol | 2.7.1.1, 2.7.1.2 | scaffold4_size319973_18 | -
ATP:D-mannose 6-phosphotransferase | ATP + ALPHA-D-MANNOSE => H+ + ADP + D-mannose-6-phosphate | cytosol | 2.7.1.1, 2.7.1.2 | scaffold4_size319973_18 | -
ATP:D-mannose 6-phosphotransferase | ATP + beta-D-Mannose => H+ + ADP + D-mannose-6-phosphate | cytosol | 2.7.1.1, 2.7.1.2 | scaffold4_size319973_18 | -
ITP:D-mannose 6-phosphotransferase | ITP + ALPHA-D-MANNOSE => H+ + IDP + D-mannose-6-phosphate | cytosol | 2.7.1.1, 2.7.1.2 | scaffold4_size319973_18 | -
ITP:D-mannose 6-phosphotransferase | ITP + beta-D-Mannose => H+ + IDP + D-mannose-6-phosphate | cytosol | 2.7.1.1, 2.7.1.2 | scaffold4_size319973_18 | -
dATP:D-mannose 6-phosphotransferase | dATP + ALPHA-D-MANNOSE => H+ + dADP + D-mannose-6-phosphate | cytosol | 2.7.1.1, 2.7.1.2 | scaffold4_size319973_18 | -
dATP:D-mannose 6-phosphotransferase | dATP + beta-D-Mannose => H+ + dADP + D-mannose-6-phosphate | cytosol | 2.7.1.1, 2.7.1.2 | scaffold4_size319973_18 | -
ATP:alpha-D-glucose 6-phosphotransferase | ATP + ALPHA-D-GLUCOSE => H+ + ADP + 6-O-phosphonato-alpha-D-glucopyranose | cytosol | 2.7.1.1, 2.7.1.2 | scaffold4_size319973_18 | -
ATP:D-glucosamine 6-phosphotransferase | ATP + beta-D-Glucosamine => H+ + ADP + D-Glucosamine phosphate | cytosol | 2.7.1.1, 2.7.1.2 | scaffold4_size319973_18 | -
ITP:D-glucosamine 6-phosphotransferase | ITP + beta-D-Glucosamine => H+ + IDP + D-Glucosamine phosphate | cytosol | 2.7.1.1, 2.7.1.2 | scaffold4_size319973_18 | -
dATP:D-glucosamine 6-phosphotransferase | dATP + beta-D-Glucosamine => H+ + D-Glucosamine phosphate + dADP | cytosol | 2.7.1.1, 2.7.1.2 | scaffold4_size319973_18 | -
ATP:D-fructose 6-phosphotransferase | ATP + FRUCTOSE => H+ + ADP + 6-O-phosphonato-beta-D-fructofuranose | cytosol | 2.7.1.1, 2.7.1.2 | scaffold4_size319973_18 | -